A KEGG organism pathway
Organism: Escherichia coli K-12 W3110 (Prokaryotes > Bacteria > Enterobacteria > Escherichia)
Projected from a reference pathway through KEGG orthologs, so not all of it need apply to this organism.

## Reactions
  2,5-Dichloro-carboxymethylenebut-2-en-4-olide => 2,5-Dichloro-4-oxohex-2-enedioate. 2,5-Dichloro-carboxymethylenebut-2-en-4-olide + H2O <=> 2,5-Dichloro-4-oxohex-2-enedioate (R06835, EC 3.1.1.45). Catalysed by carboxymethylenebutenolidase: ysgA (JW5853).
  cis-2-Chloro-4-carboxymethylenebut-2-en-1,4-olide => 2-Chloromaleylacetate. cis-2-Chloro-4-carboxymethylenebut-2-en-1,4-olide + H2O <=> 2-Chloromaleylacetate (R05511, EC 3.1.1.45). Catalysed by carboxymethylenebutenolidase: ysgA.
  trans-4-Carboxymethylenebut-2-en-4-olide => 2-Maleylacetate. trans-4-Carboxymethylenebut-2-en-4-olide + H2O <=> 2-Maleylacetate (R06838, EC 3.1.1.45). Catalysed by carboxymethylenebutenolidase: ysgA.
  cis-4-Carboxymethylenebut-2-en-4-olide => 2-Maleylacetate. cis-4-Carboxymethylenebut-2-en-4-olide + H2O <=> 2-Maleylacetate (R03893, EC 3.1.1.45). Catalysed by carboxymethylenebutenolidase: ysgA.
  Protoanemonin => cis-Acetylacrylate. Protoanemonin + H2O <=> cis-Acetylacrylate (R05510, EC 3.1.1.45). Catalysed by carboxymethylenebutenolidase: ysgA.
  2,3,5-Trichlorodienelactone => 2,3,5-Trichloromaleylacetate. 2,3,5-Trichlorodienelactone + H2O <=> 2,3,5-Trichloromaleylacetate (R09136, EC 3.1.1.45). Catalysed by carboxymethylenebutenolidase: ysgA.

## Compounds on the reference map, across all species
CO2; Succinate; Catechol; Phenol; Glycolate; Hydroquinone; 2-Hydroxymuconate semialdehyde; Benzene; 4-Chlorophenol; 2-Maleylacetate; 4-Chlorocatechol; Pentachlorophenol; 2,4-Dichlorophenol; Benzene-1,2,4-triol; 3,5-Dichlorocatechol; Tetrachlorohydroquinone; 2-Chloro-cis,cis-muconate; 3-Chloro-cis,cis-muconate; 2,4-Dichlorophenoxyacetate; 2,4-Dichloro-cis,cis-muconate; cis-1,2-Dihydrobenzene-1,2-diol; cis-4-Carboxymethylenebut-2-en-4-olide; 2-Chloro-2,5-dihydro-5-oxofuran-2-acetate; cis-2-Chloro-4-carboxymethylenebut-2-en-1,4-olide; trans-2-Chloro-4-carboxymethylenebut-2-en-1,4-olide; 3-Chlorocatechol; 6-Chlorobenzene-1,2,4-triol; 2-Chloromaleylacetate; 1,2,4-Trichlorobenzene; gamma-Pentachlorocyclohexene; 1,3,4,6-Tetrachloro-1,4-cyclohexadiene; 2,4,5-Trichloro-2,5-cyclohexadiene-1-ol; 2,5-Dichloro-2,5-cyclohexadiene-1,4-diol; 2,5-Dichlorohydroquinone; Chlorohydroquinone; 2,5-Dichlorophenol; cis,cis-4-Hydroxymuconic semialdehyde; Chloroacetic acid; beta-1,2,3,4,5,6-Hexachlorocyclohexane; delta-3,4,5,6-Tetrachlorocyclohexene; Chlorobenzene; Lindane; 4-Chlorophenoxyacetate; 5-Chloro-2-hydroxymuconic semialdehyde; Protoanemonin; cis-Acetylacrylate; 1,4-Dichlorobenzene; 3,6-Dichloro-cis-1,2-dihydroxycyclohexa-3,5-diene; 3,6-Dichlorocatechol; 2,5-Dichloro-cis,cis-muconate; 2,6-Dichlorophenol; 2,6-Dichlorohydroquinone; 2,4,6-Trichlorophenol; 2,3,6-Trichlorohydroquinone; 2,4,5-Trichlorophenoxyacetic acid; 2,4,5-Trichlorophenol; 5-Chloro-1,2,4-trihydroxybenzene; 2-Hydroxy-1,4-benzoquinone; 5,6-Dichloro-1,3-cyclohexadiene; 3,4,6-Trichlorocatechol; 3,4,6-Trichloro-cis-1,2-dihydroxycyclohexa-3,5-diene; 2,3,5-Trichloro-cis,cis-muconate; 2,5-Dichloro-carboxymethylenebut-2-en-4-olide; 2,5-Dichloro-4-oxohex-2-enedioate; 2-Chloro-3-oxoadipate; 3-Chloro-cis-1,2-dihydroxycyclohexa-3,5-diene; trans-4-Carboxymethylenebut-2-en-4-olide; 2,4-Dichloroaniline; 4-Chloroaniline; beta-2,3,4,5,6-Pentachlorocyclohexanol; beta-2,3,5,6-Tetrachloro-1,4-cyclohexanediol; 3-Chloro-2-hydroxymuconic semialdehyde; 1,2,3,4-Tetrachlorobenzene; cis-Chlorobenzene dihydrodiol; Tetrachlorocatechol; Tetrachloro-cis,cis-muconate; 2,3,5-Trichlorodienelactone; 2,3,5-Trichloromaleylacetate; 2,4-Dichloro-3-oxoadipate; Chloranil; 2,6-Dichloro-p-benzoquinone; 2,5-Dichloro-p-benzoquinone; 5-Chloro-2-hydroxy-p-benzoquinone

The pathway described above: Chlorocyclohexane and chlorobenzene degradation - Escherichia coli K-12 W3110
KEGG pathway ecj00361
Class: Metabolism > Xenobiotics biodegradation and metabolism

## Related pathways
  Citrate cycle (TCA cycle); Benzoate degradation; Glyoxylate and dicarboxylate metabolism
